Cardiolipin Biosynthesis CL(a-13:0/a-13:0/i-20:0/i-18:0) (SMP0043907, PW044811)

Organism: Homo sapiens
Category: Disease

Reactions and transport:
1. NADH + Dihydroxyacetone phosphate + Hydrogen Ion => NAD + Glycerol 3-phosphate; catalyst: Glycerol-3-phosphate dehydrogenase [NAD(+)], cytoplasmic (GPD1)
2. Anteisotridecanoyl-CoA + Glycerol 3-phosphate => Coenzyme A + LPA(a-13:0/0:0); catalyst: Glycerol-3-phosphate acyltransferase 1, mitochondrial (GPAM)
3. Anteisotridecanoyl-CoA + LPA(a-13:0/0:0) => Coenzyme A + PA(a-13:0/a-13:0); catalyst: 1-acyl-sn-glycerol-3-phosphate acyltransferase epsilon (AGPAT5)
4. Cytidine triphosphate + PA(a-13:0/a-13:0) => CDP-DG(a-13:0/a-13:0) + Pyrophosphate; catalyst: Phosphatidate cytidylyltransferase 2 (CDS2); EC 2.7.7.41
5. CDP-DG(a-13:0/a-13:0) + Glycerol 3-phosphate => Cytidine monophosphate + PGP(a-13:0/a-13:0); catalyst: CDP-diacylglycerol--glycerol-3-phosphate 3-phosphatidyltransferase, mitochondrial (PGS1); EC 2.7.8.5
6. Water + PGP(a-13:0/a-13:0) => Phosphate + PG(a-13:0/a-13:0); catalyst: Phosphatidylglycerophosphatase and protein-tyrosine phosphatase 1 (PTPMT1)
7. CDP-DG(i-20:0/i-18:0) + PG(a-13:0/a-13:0) => Cytidine monophosphate + CL(a-13:0/a-13:0/i-20:0/i-18:0); catalyst: Cardiolipin synthase (CRLS1)

Linked pathways:
Glycolysis via Dihydroxyacetone phosphate

Proteins:
Phosphatidate cytidylyltransferase 2 (CDS2, O95674); Cardiolipin synthase (CRLS1, Q9UJA2); CDP-diacylglycerol--glycerol-3-phosphate 3-phosphatidyltransferase, mitochondrial (PGS1, Q32NB8); Glycerol-3-phosphate acyltransferase 1, mitochondrial (GPAM, Q9HCL2); Glycerol-3-phosphate dehydrogenase [NAD(+)], cytoplasmic (GPD1, P21695); Phosphatidylglycerophosphatase and protein-tyrosine phosphatase 1 (PTPMT1, Q8WUK0); 1-acyl-sn-glycerol-3-phosphate acyltransferase epsilon (AGPAT5, Q9NUQ2)

Metabolites:
Anteisotridecanoyl-CoA; CDP-DG(a-13:0/a-13:0); CDP-DG(i-20:0/i-18:0); CL(a-13:0/a-13:0/i-20:0/i-18:0); Coenzyme A; Cytidine monophosphate; Cytidine triphosphate; Dihydroxyacetone phosphate; Glycerol 3-phosphate; Hydrogen Ion; LPA(a-13:0/0:0); NAD; NADH; PA(a-13:0/a-13:0); PG(a-13:0/a-13:0); PGP(a-13:0/a-13:0); Phosphate; Pyrophosphate; Water

Summary:
Cardiolipin (CL) is an important component of the inner mitochondrial membrane where it constitutes about 20% of the total lipid composition. It is essential for the optimal function of numerous enzymes that are involved in mitochondrial energy metabolism. (Wikipedia) Cardiolipin biosynthesis occurs mainly in the mitochondria, but there also exists an alternative synthesis route for CDP-diacylglycerol that takes place in the endoplasmic reticulum. This second route may supplement this pathway. All membrane-localized enzymes are coloured dark green in the image. First, dihydroxyacetone phosphate (or glycerone phosphate) from glycolysis is used by the cytosolic enzyme glycerol-3-phosphate dehydrogenase [NAD(+)] to synthesize sn-glycerol 3-phosphate. Second, the mitochondrial outer membrane enzyme glycerol-3-phosphate acyltransferase esterifies an acyl-group to the sn-1 position of sn-glycerol 3-phosphate to form 1-acyl-sn-glycerol 3-phosphate (lysophosphatidic acid or LPA). Third, the enzyme 1-acyl-sn-glycerol-3-phosphate acyltransferase converts LPA into phosphatidic acid (PA or 1,2-diacyl-sn-glycerol 3-phosphate) by esterifying an acyl-group to the sn-2 position of the glycerol backbone. PA is then transferred to the inner mitochondrial membrane to continue cardiolipin synthesis. Fourth, magnesium-dependent phosphatidate cytidylyltransferase catalyzes the conversion of PA into CDP-diacylglycerol. Fifth, CDP-diacylglycerol--glycerol-3-phosphate 3-phosphatidyltransferase synthesizes phosphatidylglycerophosphate (PGP). Sixth, phosphatidylglycerophosphatase and protein-tyrosine phosphatase dephosphorylates PGP to form phosphatidylglycerol (PG). Last, cardiolipin synthase catalyzes the synthesis of cardiolipin by transferring a phosphatidyl group from a second CDP-diacylglycerol to PG. It requires a divalent metal cation cofactor. Newly synthesized cardiolipins undergo remodeling, a process carried out by the enzyme tafazzin. A mutated tafazzin gene disrupts this post-synthetic remodeling and causes Barth syndrome (BTHS), an X-linked human disease (PMID: 16973164). BTHS patients seem to lack acyl specificity and consequently, many potential cardiolipin species can exist (PMID: 16226238).

References:
PMID 16678169, PMID 21173190, PMID 22409430, PMID 18238778, PMID 16460752, PMID 24549054, PMID 7772607, PMID 14702039, PMID 17974005